Transport, extracellular in Mus musculus (part 29 of 34)
Subsystem of Mus musculus (SchroederLabWSU/ecMMU1868-TPS), a genome-scale metabolic model of Mus musculus. It holds 6163 reactions and 291 genes.

reaction | equation | compartment | EC | gene rule | PMID
MMAte_EXP_1: Transport via Proton Antiport (Ammonium Transporter Rh Type C Or Type B) into Extracellular Space | H+ [cytoplasm] + Methylammonium [extracellular] => H+ [extracellular] + Methylammonium [cytoplasm] | several | - | Rhbg | -
MMAte_REV_EXP_2: Transport via Proton Antiport (Ammonium Transporter Rh Type C Or Type B) into Extracellular Space (reversible) | H+ [extracellular] + Methylammonium [cytoplasm] => H+ [cytoplasm] + Methylammonium [extracellular] | several | - | Rhcg | -
MMAte_EXP_2: Transport via Proton Antiport (Ammonium Transporter Rh Type C Or Type B) into Extracellular Space | H+ [cytoplasm] + Methylammonium [extracellular] => H+ [extracellular] + Methylammonium [cytoplasm] | several | - | Rhcg | -
N8ASPMDte: N (8)-Acetylspermidinium Transport, Cytosol | N(8)-Acetylspermidine [cytoplasm] => N(8)-Acetylspermidine [extracellular] | several | - | Slc22a1 | -
N8ASPMDte_REV: N (8)-Acetylspermidinium Transport, Cytosol (reversible) | N(8)-Acetylspermidine [extracellular] => N(8)-Acetylspermidine [cytoplasm] | several | - | Slc22a1 | -
NACASPt: Transport of N-Acetyl-L-Aspartate | N-Acetyl-L-Aspartate [cytoplasm] + 3 Sodium [cytoplasm] => N-Acetyl-L-Aspartate [extracellular] + 3 Sodium [extracellular] | several | - | - | -
NACASPt_REV: Transport of N-Acetyl-L-Aspartate (reversible) | N-Acetyl-L-Aspartate [extracellular] + 3 Sodium [extracellular] => N-Acetyl-L-Aspartate [cytoplasm] + 3 Sodium [cytoplasm] | several | - | - | -
NACCYSte: Transport of N-Acetyl-L-Cysteine into Extracellular Space | N-Acetyl-L-Cysteine [cytoplasm] => N-Acetyl-L-Cysteine [extracellular] | several | - | - | -
NACCYSte_REV: Transport of N-Acetyl-L-Cysteine into Extracellular Space (reversible) | N-Acetyl-L-Cysteine [extracellular] => N-Acetyl-L-Cysteine [cytoplasm] | several | - | - | -
NACHORCTL3le: Transport of Nicotinate | H+ [extracellular] + Nicotinate [extracellular] => H+ [cytoplasm] + Nicotinate [cytoplasm] | several | - | Slc22a13 | -
NACSMCTte_REV: Nicotinate Transport by Smct1 (reversible) | Sodium [cytoplasm] + Nicotinate [cytoplasm] => Sodium [extracellular] + Nicotinate [extracellular] | several | - | Slc5a8 | -
NACSMCTte: Nicotinate Transport by Smct1 | Sodium [extracellular] + Nicotinate [extracellular] => Sodium [cytoplasm] + Nicotinate [cytoplasm] | several | - | Slc5a8 | -
NACt: Nicotinic acid transport | Nicotinate [extracellular] => Nicotinate [cytoplasm] | several | - | - | -
NICRNtr: Transport of Nicotinate D-Ribonucleotide | Nicotinate D-Ribonucleotide [extracellular] => Nicotinate D-Ribonucleotide [cytoplasm] | several | - | - | -
NICRNtr_REV: Transport of Nicotinate D-Ribonucleotide (reversible) | Nicotinate D-Ribonucleotide [cytoplasm] => Nicotinate D-Ribonucleotide [extracellular] | several | - | - | -
NIFEDIPINEte: Xenobiotic transport | Nifedipine [extracellular] => Nifedipine [cytoplasm] | several | - | - | -
NIFEDIPINEte_REV: Xenobiotic transport (reversible) | Nifedipine [cytoplasm] => Nifedipine [extracellular] | several | - | - | -
NORMETEVESSte: L-Normetanephrine seceretion via secretory vesicle (ATP driven) | 2 ATP [cytoplasm] + 2 H2O [cytoplasm] + 3 L-Normetanephrine [cytoplasm] => 2 ADP [cytoplasm] + 2 H+ [cytoplasm] + 3 L-Normetanephrine [extracellular] + 2 Orthophosphate [cytoplasm] | several | - | - | -
NORMETEt: Transport of L-Normetanephrine | L-Normetanephrine [extracellular] => L-Normetanephrine [cytoplasm] | several | - | - | -
NORMETEt_REV: Transport of L-Normetanephrine (reversible) | L-Normetanephrine [cytoplasm] => L-Normetanephrine [extracellular] | several | - | - | -
NOt: NO transport (diffusion) | Nitric Oxide [extracellular] => Nitric Oxide [cytoplasm] | several | - | - | -
NOt_REV: NO transport (diffusion) (reversible) | Nitric Oxide [cytoplasm] => Nitric Oxide [extracellular] | several | - | - | -
NPTHLte: Xenobiotic transport | Naphthalene [extracellular] => Naphthalene [cytoplasm] | several | - | - | -
NPTHLte_REV: Xenobiotic transport (reversible) | Naphthalene [cytoplasm] => Naphthalene [extracellular] | several | - | - | -
NWHARGtd: Transport of N- (Omega)-Hydroxyarginine, Diffusion | N-(Omega)-Hydroxyarginine [cytoplasm] => N-(Omega)-Hydroxyarginine [extracellular] | several | - | - | -
NWHARGtd_REV: Transport of N- (Omega)-Hydroxyarginine, Diffusion (reversible) | N-(Omega)-Hydroxyarginine [extracellular] => N-(Omega)-Hydroxyarginine [cytoplasm] | several | - | - | -
O2St: Superoxide anion transport via diffusion (extracellular) | Superoxide [cytoplasm] => Superoxide [extracellular] | several | - | - | -
O2St_REV: Superoxide anion transport via diffusion (extracellular) (reversible) | Superoxide [extracellular] => Superoxide [cytoplasm] | several | - | - | -
OAAt_1: Transport of Oxaloacetate, Proton Symport | H+ [cytoplasm] + Oxaloacetate [cytoplasm] => H+ [extracellular] + Oxaloacetate [extracellular] | several | - | - | -
OAAt_1_REV: Transport of Oxaloacetate, Proton Symport (reversible) | H+ [extracellular] + Oxaloacetate [extracellular] => H+ [cytoplasm] + Oxaloacetate [cytoplasm] | several | - | - | -
OAGD3te: Oagd3 hs transport | 9-O-Acetylated Gd3 [cytoplasm] => 9-O-Acetylated Gd3 [extracellular] | several | - | - | -
OAGD3te_REV: Oagd3 hs transport (reversible) | 9-O-Acetylated Gd3 [extracellular] => 9-O-Acetylated Gd3 [cytoplasm] | several | - | - | -
OAGT3te: Oagt3 hs transport | 9-O-Acetylated Gt3 [cytoplasm] => 9-O-Acetylated Gt3 [extracellular] | several | - | - | -
OAGT3te_REV: Oagt3 hs transport (reversible) | 9-O-Acetylated Gt3 [extracellular] => 9-O-Acetylated Gt3 [cytoplasm] | several | - | - | -
OCTAt: Octanoate transport via diffusion | Octanoate (N-C8:0) [extracellular] => Octanoate (N-C8:0) [cytoplasm] | several | - | - | -
OCTAt_REV: Octanoate transport via diffusion (reversible) | Octanoate (N-C8:0) [cytoplasm] => Octanoate (N-C8:0) [extracellular] | several | - | - | -
ODECRNte: Transport of L-Oleoylcarnitine | Sodium [cytoplasm] + L-Oleoylcarnitine [cytoplasm] => Sodium [extracellular] + L-Oleoylcarnitine [extracellular] | several | - | Slc22a5 | -
ODECRNtr: Transport of L-Oleoylcarnitine | L-Oleoylcarnitine [extracellular] => L-Oleoylcarnitine [cytoplasm] | several | - | - | -
ODECRNtr_REV: Transport of L-Oleoylcarnitine (reversible) | L-Oleoylcarnitine [cytoplasm] => L-Oleoylcarnitine [extracellular] | several | - | - | -
OMEPRAZOLEte: Xenobiotic transport | Omeprazole [extracellular] => Omeprazole [cytoplasm] | several | - | - | -
OMEPRAZOLEte_REV: Xenobiotic transport (reversible) | Omeprazole [cytoplasm] => Omeprazole [extracellular] | several | - | - | -
ONPTHLte: Xenobiotic transport | Naphthalene Epoxide [extracellular] => Naphthalene Epoxide [cytoplasm] | several | - | - | -
ONPTHLte_REV: Xenobiotic transport (reversible) | Naphthalene Epoxide [cytoplasm] => Naphthalene Epoxide [extracellular] | several | - | - | -
OROT5Ptr: Transport of Orotidylic Acid | Orotidine 5'-Phosphate [extracellular] => Orotidine 5'-Phosphate [cytoplasm] | several | - | - | -
OROT5Ptr_REV: Transport of Orotidylic Acid (reversible) | Orotidine 5'-Phosphate [cytoplasm] => Orotidine 5'-Phosphate [extracellular] | several | - | - | -
PAFABCt_EXP_1: Transport of 1-Alkyl 2-Acteylglycerol 3-Phosphocholine | ATP [cytoplasm] + H2O [cytoplasm] + 1-Alkyl 2-Acteylglycerol 3-Phosphocholine [cytoplasm] => ADP [cytoplasm] + H+ [cytoplasm] + 1-Alkyl 2-Acteylglycerol 3-Phosphocholine [extracellular] + Orthophosphate [cytoplasm] | several | - | Abcb4 | -
PAFt: 1-Alkyl 2-Acteylglycerol 3-Phosphocholine Transport, Vescicular | 1-Alkyl 2-Acteylglycerol 3-Phosphocholine [extracellular] => 1-Alkyl 2-Acteylglycerol 3-Phosphocholine [cytoplasm] | several | - | - | -
PAFABCt_EXP_2: Transport of 1-Alkyl 2-Acteylglycerol 3-Phosphocholine | ATP [cytoplasm] + H2O [cytoplasm] + 1-Alkyl 2-Acteylglycerol 3-Phosphocholine [cytoplasm] => ADP [cytoplasm] + H+ [cytoplasm] + 1-Alkyl 2-Acteylglycerol 3-Phosphocholine [extracellular] + Orthophosphate [cytoplasm] | several | - | Abca1 | -
PAFABCt_EXP_3: Transport of 1-Alkyl 2-Acteylglycerol 3-Phosphocholine | ATP [cytoplasm] + H2O [cytoplasm] + 1-Alkyl 2-Acteylglycerol 3-Phosphocholine [cytoplasm] => ADP [cytoplasm] + H+ [cytoplasm] + 1-Alkyl 2-Acteylglycerol 3-Phosphocholine [extracellular] + Orthophosphate [cytoplasm] | several | - | Atp8b1 | -
PAFABCt_EXP_4: Transport of 1-Alkyl 2-Acteylglycerol 3-Phosphocholine | ATP [cytoplasm] + H2O [cytoplasm] + 1-Alkyl 2-Acteylglycerol 3-Phosphocholine [cytoplasm] => ADP [cytoplasm] + H+ [cytoplasm] + 1-Alkyl 2-Acteylglycerol 3-Phosphocholine [extracellular] + Orthophosphate [cytoplasm] | several | - | Atp8b2 | -
PAFABCt_EXP_5: Transport of 1-Alkyl 2-Acteylglycerol 3-Phosphocholine | ATP [cytoplasm] + H2O [cytoplasm] + 1-Alkyl 2-Acteylglycerol 3-Phosphocholine [cytoplasm] => ADP [cytoplasm] + H+ [cytoplasm] + 1-Alkyl 2-Acteylglycerol 3-Phosphocholine [extracellular] + Orthophosphate [cytoplasm] | several | - | Atp10a | -
PCHLN225_HSABCt_EXP_1: Transport of 1-Docosahexenoylglycerophosphocholine (Delta 4, 7, 10, 13, 16, 19), Sn1-Lpc (22:6) | ATP [cytoplasm] + H2O [cytoplasm] + 1-Docosahexenoylglycerophosphocholine (Delta 4, 7, 10, 13, 16, 19), Sn1-Lpc (22:6) [cytoplasm] => ADP [cytoplasm] + H+ [cytoplasm] + 1-Docosahexenoylglycerophosphocholine (Delta 4, 7, 10, 13, 16, 19), Sn1-Lpc (22:6) [extracellular] + Orthophosphate [cytoplasm] | several | - | Abcb4 | -
PCHLN225_HSt1e: Transport of 1-Docosahexenoylglycerophosphocholine (Delta 4, 7, 10, 13, 16, 19), Sn1-Lpc (22:6), Vescicular | 1-Docosahexenoylglycerophosphocholine (Delta 4, 7, 10, 13, 16, 19), Sn1-Lpc (22:6) [extracellular] => 1-Docosahexenoylglycerophosphocholine (Delta 4, 7, 10, 13, 16, 19), Sn1-Lpc (22:6) [cytoplasm] | several | - | - | -
PCHLN225_HSABCt_EXP_2: Transport of 1-Docosahexenoylglycerophosphocholine (Delta 4, 7, 10, 13, 16, 19), Sn1-Lpc (22:6) | ATP [cytoplasm] + H2O [cytoplasm] + 1-Docosahexenoylglycerophosphocholine (Delta 4, 7, 10, 13, 16, 19), Sn1-Lpc (22:6) [cytoplasm] => ADP [cytoplasm] + H+ [cytoplasm] + 1-Docosahexenoylglycerophosphocholine (Delta 4, 7, 10, 13, 16, 19), Sn1-Lpc (22:6) [extracellular] + Orthophosphate [cytoplasm] | several | - | Abca1 | -
PCHLN225_HSABCt_EXP_3: Transport of 1-Docosahexenoylglycerophosphocholine (Delta 4, 7, 10, 13, 16, 19), Sn1-Lpc (22:6) | ATP [cytoplasm] + H2O [cytoplasm] + 1-Docosahexenoylglycerophosphocholine (Delta 4, 7, 10, 13, 16, 19), Sn1-Lpc (22:6) [cytoplasm] => ADP [cytoplasm] + H+ [cytoplasm] + 1-Docosahexenoylglycerophosphocholine (Delta 4, 7, 10, 13, 16, 19), Sn1-Lpc (22:6) [extracellular] + Orthophosphate [cytoplasm] | several | - | Atp8b1 | -
PCHLN225_HSABCt_EXP_4: Transport of 1-Docosahexenoylglycerophosphocholine (Delta 4, 7, 10, 13, 16, 19), Sn1-Lpc (22:6) | ATP [cytoplasm] + H2O [cytoplasm] + 1-Docosahexenoylglycerophosphocholine (Delta 4, 7, 10, 13, 16, 19), Sn1-Lpc (22:6) [cytoplasm] => ADP [cytoplasm] + H+ [cytoplasm] + 1-Docosahexenoylglycerophosphocholine (Delta 4, 7, 10, 13, 16, 19), Sn1-Lpc (22:6) [extracellular] + Orthophosphate [cytoplasm] | several | - | Atp8b2 | -
PCHLN225_HSABCt_EXP_5: Transport of 1-Docosahexenoylglycerophosphocholine (Delta 4, 7, 10, 13, 16, 19), Sn1-Lpc (22:6) | ATP [cytoplasm] + H2O [cytoplasm] + 1-Docosahexenoylglycerophosphocholine (Delta 4, 7, 10, 13, 16, 19), Sn1-Lpc (22:6) [cytoplasm] => ADP [cytoplasm] + H+ [cytoplasm] + 1-Docosahexenoylglycerophosphocholine (Delta 4, 7, 10, 13, 16, 19), Sn1-Lpc (22:6) [extracellular] + Orthophosphate [cytoplasm] | several | - | Atp10a | -
PCHOL2LINL_HSABCt_EXP_1: Transport of 2-Linoleoylglycerophosphocholine | ATP [cytoplasm] + H2O [cytoplasm] + 2-Linoleoylglycerophosphocholine [cytoplasm] => ADP [cytoplasm] + H+ [cytoplasm] + 2-Linoleoylglycerophosphocholine [extracellular] + Orthophosphate [cytoplasm] | several | - | Abcb4 | -
PCHOL2LINL_HSt1e: Transport of 2-Linoleoylglycerophosphocholine, Vescicular | 2-Linoleoylglycerophosphocholine [extracellular] => 2-Linoleoylglycerophosphocholine [cytoplasm] | several | - | - | -
PCHOL2LINL_HSABCt_EXP_2: Transport of 2-Linoleoylglycerophosphocholine | ATP [cytoplasm] + H2O [cytoplasm] + 2-Linoleoylglycerophosphocholine [cytoplasm] => ADP [cytoplasm] + H+ [cytoplasm] + 2-Linoleoylglycerophosphocholine [extracellular] + Orthophosphate [cytoplasm] | several | - | Abca1 | -
PCHOL2LINL_HSABCt_EXP_3: Transport of 2-Linoleoylglycerophosphocholine | ATP [cytoplasm] + H2O [cytoplasm] + 2-Linoleoylglycerophosphocholine [cytoplasm] => ADP [cytoplasm] + H+ [cytoplasm] + 2-Linoleoylglycerophosphocholine [extracellular] + Orthophosphate [cytoplasm] | several | - | Atp8b1 | -
PCHOL2LINL_HSABCt_EXP_4: Transport of 2-Linoleoylglycerophosphocholine | ATP [cytoplasm] + H2O [cytoplasm] + 2-Linoleoylglycerophosphocholine [cytoplasm] => ADP [cytoplasm] + H+ [cytoplasm] + 2-Linoleoylglycerophosphocholine [extracellular] + Orthophosphate [cytoplasm] | several | - | Atp8b2 | -
PCHOL2LINL_HSABCt_EXP_5: Transport of 2-Linoleoylglycerophosphocholine | ATP [cytoplasm] + H2O [cytoplasm] + 2-Linoleoylglycerophosphocholine [cytoplasm] => ADP [cytoplasm] + H+ [cytoplasm] + 2-Linoleoylglycerophosphocholine [extracellular] + Orthophosphate [cytoplasm] | several | - | Atp10a | -
PCHOL2OLE_HSABCt_EXP_1: Transport of 2-Oleoylglycerophosphocholine | ATP [cytoplasm] + H2O [cytoplasm] + 2-Oleoylglycerophosphocholine [cytoplasm] => ADP [cytoplasm] + H+ [cytoplasm] + 2-Oleoylglycerophosphocholine [extracellular] + Orthophosphate [cytoplasm] | several | - | Abcb4 | -
PCHOL2OLE_HSt1e: Transport of 2-Oleoylglycerophosphocholine, Vescicular | 2-Oleoylglycerophosphocholine [extracellular] => 2-Oleoylglycerophosphocholine [cytoplasm] | several | - | - | -
PCHOL2OLE_HSABCt_EXP_2: Transport of 2-Oleoylglycerophosphocholine | ATP [cytoplasm] + H2O [cytoplasm] + 2-Oleoylglycerophosphocholine [cytoplasm] => ADP [cytoplasm] + H+ [cytoplasm] + 2-Oleoylglycerophosphocholine [extracellular] + Orthophosphate [cytoplasm] | several | - | Abca1 | -
PCHOL2OLE_HSABCt_EXP_3: Transport of 2-Oleoylglycerophosphocholine | ATP [cytoplasm] + H2O [cytoplasm] + 2-Oleoylglycerophosphocholine [cytoplasm] => ADP [cytoplasm] + H+ [cytoplasm] + 2-Oleoylglycerophosphocholine [extracellular] + Orthophosphate [cytoplasm] | several | - | Atp8b1 | -
PCHOL2OLE_HSABCt_EXP_4: Transport of 2-Oleoylglycerophosphocholine | ATP [cytoplasm] + H2O [cytoplasm] + 2-Oleoylglycerophosphocholine [cytoplasm] => ADP [cytoplasm] + H+ [cytoplasm] + 2-Oleoylglycerophosphocholine [extracellular] + Orthophosphate [cytoplasm] | several | - | Atp8b2 | -
PCHOL2OLE_HSABCt_EXP_5: Transport of 2-Oleoylglycerophosphocholine | ATP [cytoplasm] + H2O [cytoplasm] + 2-Oleoylglycerophosphocholine [cytoplasm] => ADP [cytoplasm] + H+ [cytoplasm] + 2-Oleoylglycerophosphocholine [extracellular] + Orthophosphate [cytoplasm] | several | - | Atp10a | -
PCHOL2PALM_HSte: Transport of 2-Palmitoylglycerophosphocholine | 2-Palmitoylglycerophosphocholine [extracellular] => 2-Palmitoylglycerophosphocholine [cytoplasm] | several | - | - | -
PCHOL2PALM_HSte_REV: Transport of 2-Palmitoylglycerophosphocholine (reversible) | 2-Palmitoylglycerophosphocholine [cytoplasm] => 2-Palmitoylglycerophosphocholine [extracellular] | several | - | - | -
PCHOL2STE_HSABCt_EXP_1: Transport of 2-Stearoylglycerophosphocholine | ATP [cytoplasm] + H2O [cytoplasm] + 2-Stearoylglycerophosphocholine [cytoplasm] => ADP [cytoplasm] + H+ [cytoplasm] + 2-Stearoylglycerophosphocholine [extracellular] + Orthophosphate [cytoplasm] | several | - | Abcb4 | -
PCHOL2STE_HSt1e: Transport of 2-Stearoylglycerophosphocholine, Vescicular | 2-Stearoylglycerophosphocholine [extracellular] => 2-Stearoylglycerophosphocholine [cytoplasm] | several | - | - | -
PCHOL2STE_HSABCt_EXP_2: Transport of 2-Stearoylglycerophosphocholine | ATP [cytoplasm] + H2O [cytoplasm] + 2-Stearoylglycerophosphocholine [cytoplasm] => ADP [cytoplasm] + H+ [cytoplasm] + 2-Stearoylglycerophosphocholine [extracellular] + Orthophosphate [cytoplasm] | several | - | Abca1 | -
PCHOL2STE_HSABCt_EXP_3: Transport of 2-Stearoylglycerophosphocholine | ATP [cytoplasm] + H2O [cytoplasm] + 2-Stearoylglycerophosphocholine [cytoplasm] => ADP [cytoplasm] + H+ [cytoplasm] + 2-Stearoylglycerophosphocholine [extracellular] + Orthophosphate [cytoplasm] | several | - | Atp8b1 | -
PCHOL2STE_HSABCt_EXP_4: Transport of 2-Stearoylglycerophosphocholine | ATP [cytoplasm] + H2O [cytoplasm] + 2-Stearoylglycerophosphocholine [cytoplasm] => ADP [cytoplasm] + H+ [cytoplasm] + 2-Stearoylglycerophosphocholine [extracellular] + Orthophosphate [cytoplasm] | several | - | Atp8b2 | -
PCHOL2STE_HSABCt_EXP_5: Transport of 2-Stearoylglycerophosphocholine | ATP [cytoplasm] + H2O [cytoplasm] + 2-Stearoylglycerophosphocholine [cytoplasm] => ADP [cytoplasm] + H+ [cytoplasm] + 2-Stearoylglycerophosphocholine [extracellular] + Orthophosphate [cytoplasm] | several | - | Atp10a | -
PCHOLAR_HSABCt_EXP_1: Transport of 1-Arachidonoyl-Glycero-3-Phosphocholine | ATP [cytoplasm] + H2O [cytoplasm] + 1-Arachidonoyl-Glycero-3-Phosphocholine [cytoplasm] => ADP [cytoplasm] + H+ [cytoplasm] + 1-Arachidonoyl-Glycero-3-Phosphocholine [extracellular] + Orthophosphate [cytoplasm] | several | - | Abcb4 | -
PCHOLAR_HSt1e: Transport of 1-Arachidonoyl-Glycero-3-Phosphocholine, Vescicular | 1-Arachidonoyl-Glycero-3-Phosphocholine [extracellular] => 1-Arachidonoyl-Glycero-3-Phosphocholine [cytoplasm] | several | - | - | -
PCHOLAR_HSABCt_EXP_2: Transport of 1-Arachidonoyl-Glycero-3-Phosphocholine | ATP [cytoplasm] + H2O [cytoplasm] + 1-Arachidonoyl-Glycero-3-Phosphocholine [cytoplasm] => ADP [cytoplasm] + H+ [cytoplasm] + 1-Arachidonoyl-Glycero-3-Phosphocholine [extracellular] + Orthophosphate [cytoplasm] | several | - | Abca1 | -
PCHOLAR_HSABCt_EXP_3: Transport of 1-Arachidonoyl-Glycero-3-Phosphocholine | ATP [cytoplasm] + H2O [cytoplasm] + 1-Arachidonoyl-Glycero-3-Phosphocholine [cytoplasm] => ADP [cytoplasm] + H+ [cytoplasm] + 1-Arachidonoyl-Glycero-3-Phosphocholine [extracellular] + Orthophosphate [cytoplasm] | several | - | Atp8b1 | -
PCHOLAR_HSABCt_EXP_4: Transport of 1-Arachidonoyl-Glycero-3-Phosphocholine | ATP [cytoplasm] + H2O [cytoplasm] + 1-Arachidonoyl-Glycero-3-Phosphocholine [cytoplasm] => ADP [cytoplasm] + H+ [cytoplasm] + 1-Arachidonoyl-Glycero-3-Phosphocholine [extracellular] + Orthophosphate [cytoplasm] | several | - | Atp8b2 | -
PCHOLAR_HSABCt_EXP_5: Transport of 1-Arachidonoyl-Glycero-3-Phosphocholine | ATP [cytoplasm] + H2O [cytoplasm] + 1-Arachidonoyl-Glycero-3-Phosphocholine [cytoplasm] => ADP [cytoplasm] + H+ [cytoplasm] + 1-Arachidonoyl-Glycero-3-Phosphocholine [extracellular] + Orthophosphate [cytoplasm] | several | - | Atp10a | -
PCHOLDOC_HSABCt_EXP_1: Transport of 1-Docosahexaenoylglycerophosphocholine | ATP [cytoplasm] + H2O [cytoplasm] + 1-Docosahexaenoylglycerophosphocholine [cytoplasm] => ADP [cytoplasm] + H+ [cytoplasm] + 1-Docosahexaenoylglycerophosphocholine [extracellular] + Orthophosphate [cytoplasm] | several | - | Abcb4 | -
PCHOLDOC_HSt1e: Transport of 1-Docosahexaenoylglycerophosphocholine, Vescicular | 1-Docosahexaenoylglycerophosphocholine [extracellular] => 1-Docosahexaenoylglycerophosphocholine [cytoplasm] | several | - | - | -
PCHOLDOC_HSABCt_EXP_2: Transport of 1-Docosahexaenoylglycerophosphocholine | ATP [cytoplasm] + H2O [cytoplasm] + 1-Docosahexaenoylglycerophosphocholine [cytoplasm] => ADP [cytoplasm] + H+ [cytoplasm] + 1-Docosahexaenoylglycerophosphocholine [extracellular] + Orthophosphate [cytoplasm] | several | - | Abca1 | -
PCHOLDOC_HSABCt_EXP_3: Transport of 1-Docosahexaenoylglycerophosphocholine | ATP [cytoplasm] + H2O [cytoplasm] + 1-Docosahexaenoylglycerophosphocholine [cytoplasm] => ADP [cytoplasm] + H+ [cytoplasm] + 1-Docosahexaenoylglycerophosphocholine [extracellular] + Orthophosphate [cytoplasm] | several | - | Atp8b1 | -
PCHOLDOC_HSABCt_EXP_4: Transport of 1-Docosahexaenoylglycerophosphocholine | ATP [cytoplasm] + H2O [cytoplasm] + 1-Docosahexaenoylglycerophosphocholine [cytoplasm] => ADP [cytoplasm] + H+ [cytoplasm] + 1-Docosahexaenoylglycerophosphocholine [extracellular] + Orthophosphate [cytoplasm] | several | - | Atp8b2 | -
PCHOLDOC_HSABCt_EXP_5: Transport of 1-Docosahexaenoylglycerophosphocholine | ATP [cytoplasm] + H2O [cytoplasm] + 1-Docosahexaenoylglycerophosphocholine [cytoplasm] => ADP [cytoplasm] + H+ [cytoplasm] + 1-Docosahexaenoylglycerophosphocholine [extracellular] + Orthophosphate [cytoplasm] | several | - | Atp10a | -
PCHOLEIC_HSABCt_EXP_1: Transport of 1-Eicosadienoylglycerophosphocholine (Delta 11, 14) | ATP [cytoplasm] + H2O [cytoplasm] + 1-Eicosadienoylglycerophosphocholine (Delta 11,14) [cytoplasm] => ADP [cytoplasm] + H+ [cytoplasm] + 1-Eicosadienoylglycerophosphocholine (Delta 11,14) [extracellular] + Orthophosphate [cytoplasm] | several | - | Abcb4 | -
PCHOLEIC_HSt1e: Transport of 1-Eicosadienoylglycerophosphocholine (Delta 11, 14), Vescicular | 1-Eicosadienoylglycerophosphocholine (Delta 11,14) [extracellular] => 1-Eicosadienoylglycerophosphocholine (Delta 11,14) [cytoplasm] | several | - | - | -
PCHOLEIC_HSABCt_EXP_2: Transport of 1-Eicosadienoylglycerophosphocholine (Delta 11, 14) | ATP [cytoplasm] + H2O [cytoplasm] + 1-Eicosadienoylglycerophosphocholine (Delta 11,14) [cytoplasm] => ADP [cytoplasm] + H+ [cytoplasm] + 1-Eicosadienoylglycerophosphocholine (Delta 11,14) [extracellular] + Orthophosphate [cytoplasm] | several | - | Abca1 | -
PCHOLEIC_HSABCt_EXP_3: Transport of 1-Eicosadienoylglycerophosphocholine (Delta 11, 14) | ATP [cytoplasm] + H2O [cytoplasm] + 1-Eicosadienoylglycerophosphocholine (Delta 11,14) [cytoplasm] => ADP [cytoplasm] + H+ [cytoplasm] + 1-Eicosadienoylglycerophosphocholine (Delta 11,14) [extracellular] + Orthophosphate [cytoplasm] | several | - | Atp8b1 | -
PCHOLEIC_HSABCt_EXP_4: Transport of 1-Eicosadienoylglycerophosphocholine (Delta 11, 14) | ATP [cytoplasm] + H2O [cytoplasm] + 1-Eicosadienoylglycerophosphocholine (Delta 11,14) [cytoplasm] => ADP [cytoplasm] + H+ [cytoplasm] + 1-Eicosadienoylglycerophosphocholine (Delta 11,14) [extracellular] + Orthophosphate [cytoplasm] | several | - | Atp8b2 | -
PCHOLEIC_HSABCt_EXP_5: Transport of 1-Eicosadienoylglycerophosphocholine (Delta 11, 14) | ATP [cytoplasm] + H2O [cytoplasm] + 1-Eicosadienoylglycerophosphocholine (Delta 11,14) [cytoplasm] => ADP [cytoplasm] + H+ [cytoplasm] + 1-Eicosadienoylglycerophosphocholine (Delta 11,14) [extracellular] + Orthophosphate [cytoplasm] | several | - | Atp10a | -
PCHOLET_HSABCt_EXP_1: Transport of 1-Eicosatrienoylglycerophosphocholine (Delta 11, 14, 17) | ATP [cytoplasm] + H2O [cytoplasm] + 1-Eicosatrienoylglycerophosphocholine (Delta 11, 14, 17) [cytoplasm] => ADP [cytoplasm] + H+ [cytoplasm] + 1-Eicosatrienoylglycerophosphocholine (Delta 11, 14, 17) [extracellular] + Orthophosphate [cytoplasm] | several | - | Abcb4 | -
PCHOLET_HSt1e: Transport of 1-Eicosatrienoylglycerophosphocholine (Delta 11, 14, 17), Vescicular | 1-Eicosatrienoylglycerophosphocholine (Delta 11, 14, 17) [extracellular] => 1-Eicosatrienoylglycerophosphocholine (Delta 11, 14, 17) [cytoplasm] | several | - | - | -
PCHOLET_HSABCt_EXP_2: Transport of 1-Eicosatrienoylglycerophosphocholine (Delta 11, 14, 17) | ATP [cytoplasm] + H2O [cytoplasm] + 1-Eicosatrienoylglycerophosphocholine (Delta 11, 14, 17) [cytoplasm] => ADP [cytoplasm] + H+ [cytoplasm] + 1-Eicosatrienoylglycerophosphocholine (Delta 11, 14, 17) [extracellular] + Orthophosphate [cytoplasm] | several | - | Abca1 | -
PCHOLET_HSABCt_EXP_3: Transport of 1-Eicosatrienoylglycerophosphocholine (Delta 11, 14, 17) | ATP [cytoplasm] + H2O [cytoplasm] + 1-Eicosatrienoylglycerophosphocholine (Delta 11, 14, 17) [cytoplasm] => ADP [cytoplasm] + H+ [cytoplasm] + 1-Eicosatrienoylglycerophosphocholine (Delta 11, 14, 17) [extracellular] + Orthophosphate [cytoplasm] | several | - | Atp8b1 | -
PCHOLET_HSABCt_EXP_4: Transport of 1-Eicosatrienoylglycerophosphocholine (Delta 11, 14, 17) | ATP [cytoplasm] + H2O [cytoplasm] + 1-Eicosatrienoylglycerophosphocholine (Delta 11, 14, 17) [cytoplasm] => ADP [cytoplasm] + H+ [cytoplasm] + 1-Eicosatrienoylglycerophosphocholine (Delta 11, 14, 17) [extracellular] + Orthophosphate [cytoplasm] | several | - | Atp8b2 | -
PCHOLET_HSABCt_EXP_5: Transport of 1-Eicosatrienoylglycerophosphocholine (Delta 11, 14, 17) | ATP [cytoplasm] + H2O [cytoplasm] + 1-Eicosatrienoylglycerophosphocholine (Delta 11, 14, 17) [cytoplasm] => ADP [cytoplasm] + H+ [cytoplasm] + 1-Eicosatrienoylglycerophosphocholine (Delta 11, 14, 17) [extracellular] + Orthophosphate [cytoplasm] | several | - | Atp10a | -
PCHOLHEP_HSABCt_EXP_1: Transport of 1-Heptadecanoylglycerophosphocholine | ATP [cytoplasm] + H2O [cytoplasm] + 1-Heptadecanoylglycerophosphocholine [cytoplasm] => ADP [cytoplasm] + H+ [cytoplasm] + 1-Heptadecanoylglycerophosphocholine [extracellular] + Orthophosphate [cytoplasm] | several | - | Abcb4 | -
PCHOLHEP_HSt1e: Transport of 1-Heptadecanoylglycerophosphocholine, Vescicular | 1-Heptadecanoylglycerophosphocholine [extracellular] => 1-Heptadecanoylglycerophosphocholine [cytoplasm] | several | - | - | -
PCHOLHEP_HSABCt_EXP_2: Transport of 1-Heptadecanoylglycerophosphocholine | ATP [cytoplasm] + H2O [cytoplasm] + 1-Heptadecanoylglycerophosphocholine [cytoplasm] => ADP [cytoplasm] + H+ [cytoplasm] + 1-Heptadecanoylglycerophosphocholine [extracellular] + Orthophosphate [cytoplasm] | several | - | Abca1 | -
PCHOLHEP_HSABCt_EXP_3: Transport of 1-Heptadecanoylglycerophosphocholine | ATP [cytoplasm] + H2O [cytoplasm] + 1-Heptadecanoylglycerophosphocholine [cytoplasm] => ADP [cytoplasm] + H+ [cytoplasm] + 1-Heptadecanoylglycerophosphocholine [extracellular] + Orthophosphate [cytoplasm] | several | - | Atp8b1 | -
PCHOLHEP_HSABCt_EXP_4: Transport of 1-Heptadecanoylglycerophosphocholine | ATP [cytoplasm] + H2O [cytoplasm] + 1-Heptadecanoylglycerophosphocholine [cytoplasm] => ADP [cytoplasm] + H+ [cytoplasm] + 1-Heptadecanoylglycerophosphocholine [extracellular] + Orthophosphate [cytoplasm] | several | - | Atp8b2 | -
PCHOLHEP_HSABCt_EXP_5: Transport of 1-Heptadecanoylglycerophosphocholine | ATP [cytoplasm] + H2O [cytoplasm] + 1-Heptadecanoylglycerophosphocholine [cytoplasm] => ADP [cytoplasm] + H+ [cytoplasm] + 1-Heptadecanoylglycerophosphocholine [extracellular] + Orthophosphate [cytoplasm] | several | - | Atp10a | -
PCHOLLINL_HSABCt_EXP_1: Transport of 1-Linoleoylglycerophosphocholine (Delta 9, 12) | ATP [cytoplasm] + H2O [cytoplasm] + 1-Linoleoylglycerophosphocholine (Delta 9,12) [cytoplasm] => ADP [cytoplasm] + H+ [cytoplasm] + 1-Linoleoylglycerophosphocholine (Delta 9,12) [extracellular] + Orthophosphate [cytoplasm] | several | - | Abcb4 | -
PCHOLLINL_HSt1e: Transport of 1-Linoleoylglycerophosphocholine (Delta 9, 12), Vescicular | 1-Linoleoylglycerophosphocholine (Delta 9,12) [extracellular] => 1-Linoleoylglycerophosphocholine (Delta 9,12) [cytoplasm] | several | - | - | -
PCHOLLINL_HSABCt_EXP_2: Transport of 1-Linoleoylglycerophosphocholine (Delta 9, 12) | ATP [cytoplasm] + H2O [cytoplasm] + 1-Linoleoylglycerophosphocholine (Delta 9,12) [cytoplasm] => ADP [cytoplasm] + H+ [cytoplasm] + 1-Linoleoylglycerophosphocholine (Delta 9,12) [extracellular] + Orthophosphate [cytoplasm] | several | - | Abca1 | -
PCHOLLINL_HSABCt_EXP_3: Transport of 1-Linoleoylglycerophosphocholine (Delta 9, 12) | ATP [cytoplasm] + H2O [cytoplasm] + 1-Linoleoylglycerophosphocholine (Delta 9,12) [cytoplasm] => ADP [cytoplasm] + H+ [cytoplasm] + 1-Linoleoylglycerophosphocholine (Delta 9,12) [extracellular] + Orthophosphate [cytoplasm] | several | - | Atp8b1 | -
PCHOLLINL_HSABCt_EXP_4: Transport of 1-Linoleoylglycerophosphocholine (Delta 9, 12) | ATP [cytoplasm] + H2O [cytoplasm] + 1-Linoleoylglycerophosphocholine (Delta 9,12) [cytoplasm] => ADP [cytoplasm] + H+ [cytoplasm] + 1-Linoleoylglycerophosphocholine (Delta 9,12) [extracellular] + Orthophosphate [cytoplasm] | several | - | Atp8b2 | -
PCHOLLINL_HSABCt_EXP_5: Transport of 1-Linoleoylglycerophosphocholine (Delta 9, 12) | ATP [cytoplasm] + H2O [cytoplasm] + 1-Linoleoylglycerophosphocholine (Delta 9,12) [cytoplasm] => ADP [cytoplasm] + H+ [cytoplasm] + 1-Linoleoylglycerophosphocholine (Delta 9,12) [extracellular] + Orthophosphate [cytoplasm] | several | - | Atp10a | -
PCHOLMYR_HsABCt_EXP_1: Transport of 1-Myristoylglycerophosphocholine | ATP [cytoplasm] + H2O [cytoplasm] + 1-Myristoylglycerophosphocholine [cytoplasm] => ADP [cytoplasm] + H+ [cytoplasm] + 1-Myristoylglycerophosphocholine [extracellular] + Orthophosphate [cytoplasm] | several | - | Abcb4 | -
PCHOLMYR_Hst1e: Transport of 1-Myristoylglycerophosphocholine, Vescicular | 1-Myristoylglycerophosphocholine [extracellular] => 1-Myristoylglycerophosphocholine [cytoplasm] | several | - | - | -
PCHOLMYR_HsABCt_EXP_2: Transport of 1-Myristoylglycerophosphocholine | ATP [cytoplasm] + H2O [cytoplasm] + 1-Myristoylglycerophosphocholine [cytoplasm] => ADP [cytoplasm] + H+ [cytoplasm] + 1-Myristoylglycerophosphocholine [extracellular] + Orthophosphate [cytoplasm] | several | - | Abca1 | -
PCHOLMYR_HsABCt_EXP_3: Transport of 1-Myristoylglycerophosphocholine | ATP [cytoplasm] + H2O [cytoplasm] + 1-Myristoylglycerophosphocholine [cytoplasm] => ADP [cytoplasm] + H+ [cytoplasm] + 1-Myristoylglycerophosphocholine [extracellular] + Orthophosphate [cytoplasm] | several | - | Atp8b1 | -
PCHOLMYR_HsABCt_EXP_4: Transport of 1-Myristoylglycerophosphocholine | ATP [cytoplasm] + H2O [cytoplasm] + 1-Myristoylglycerophosphocholine [cytoplasm] => ADP [cytoplasm] + H+ [cytoplasm] + 1-Myristoylglycerophosphocholine [extracellular] + Orthophosphate [cytoplasm] | several | - | Atp8b2 | -
PCHOLMYR_HsABCt_EXP_5: Transport of 1-Myristoylglycerophosphocholine | ATP [cytoplasm] + H2O [cytoplasm] + 1-Myristoylglycerophosphocholine [cytoplasm] => ADP [cytoplasm] + H+ [cytoplasm] + 1-Myristoylglycerophosphocholine [extracellular] + Orthophosphate [cytoplasm] | several | - | Atp10a | -
PCHOLN15_HSABCt_EXP_1: Transport of 1-Pentadecanoylglycerophosphocholine, Sn1-Lpc (15:0) | ATP [cytoplasm] + H2O [cytoplasm] + Lysophosphatidylcholine pool, average acyl composition [cytoplasm] => ADP [cytoplasm] + H+ [cytoplasm] + Lysophosphatidylcholine pool, average acyl composition [extracellular] + Orthophosphate [cytoplasm] | several | - | Abcb4 | -
PCHOLN15_HSt1e: Transport of 1-Pentadecanoylglycerophosphocholine, Sn1-Lpc (15:0), Vescicular | Lysophosphatidylcholine pool, average acyl composition [extracellular] => Lysophosphatidylcholine pool, average acyl composition [cytoplasm] | several | - | - | -
PCHOLN15_HSABCt_EXP_2: Transport of 1-Pentadecanoylglycerophosphocholine, Sn1-Lpc (15:0) | ATP [cytoplasm] + H2O [cytoplasm] + Lysophosphatidylcholine pool, average acyl composition [cytoplasm] => ADP [cytoplasm] + H+ [cytoplasm] + Lysophosphatidylcholine pool, average acyl composition [extracellular] + Orthophosphate [cytoplasm] | several | - | Abca1 | -
PCHOLN15_HSABCt_EXP_3: Transport of 1-Pentadecanoylglycerophosphocholine, Sn1-Lpc (15:0) | ATP [cytoplasm] + H2O [cytoplasm] + Lysophosphatidylcholine pool, average acyl composition [cytoplasm] => ADP [cytoplasm] + H+ [cytoplasm] + Lysophosphatidylcholine pool, average acyl composition [extracellular] + Orthophosphate [cytoplasm] | several | - | Atp8b1 | -
PCHOLN15_HSABCt_EXP_4: Transport of 1-Pentadecanoylglycerophosphocholine, Sn1-Lpc (15:0) | ATP [cytoplasm] + H2O [cytoplasm] + Lysophosphatidylcholine pool, average acyl composition [cytoplasm] => ADP [cytoplasm] + H+ [cytoplasm] + Lysophosphatidylcholine pool, average acyl composition [extracellular] + Orthophosphate [cytoplasm] | several | - | Atp8b2 | -
PCHOLN15_HSABCt_EXP_5: Transport of 1-Pentadecanoylglycerophosphocholine, Sn1-Lpc (15:0) | ATP [cytoplasm] + H2O [cytoplasm] + Lysophosphatidylcholine pool, average acyl composition [cytoplasm] => ADP [cytoplasm] + H+ [cytoplasm] + Lysophosphatidylcholine pool, average acyl composition [extracellular] + Orthophosphate [cytoplasm] | several | - | Atp10a | -
PCHOLN1836_HSABCt_EXP_1: Transport of 1-Octadeca-Trienoylglycerophosphocholine, Sn1-Lpc (18:3, Delta 6, 9, 12) | ATP [cytoplasm] + H2O [cytoplasm] + 1-Octadeca-Trienoylglycerophosphocholine, Sn1-Lpc (18:3, Delta 6, 9, 12) [cytoplasm] => ADP [cytoplasm] + H+ [cytoplasm] + 1-Octadeca-Trienoylglycerophosphocholine, Sn1-Lpc (18:3, Delta 6, 9, 12) [extracellular] + Orthophosphate [cytoplasm] | several | - | Abcb4 | -
PCHOLN1836_HSt1e: Transport of 1-Octadeca-Trienoylglycerophosphocholine, Sn1-Lpc (18:3, Delta 6, 9, 12), Vescicular | 1-Octadeca-Trienoylglycerophosphocholine, Sn1-Lpc (18:3, Delta 6, 9, 12) [extracellular] => 1-Octadeca-Trienoylglycerophosphocholine, Sn1-Lpc (18:3, Delta 6, 9, 12) [cytoplasm] | several | - | - | -
PCHOLN1836_HSABCt_EXP_2: Transport of 1-Octadeca-Trienoylglycerophosphocholine, Sn1-Lpc (18:3, Delta 6, 9, 12) | ATP [cytoplasm] + H2O [cytoplasm] + 1-Octadeca-Trienoylglycerophosphocholine, Sn1-Lpc (18:3, Delta 6, 9, 12) [cytoplasm] => ADP [cytoplasm] + H+ [cytoplasm] + 1-Octadeca-Trienoylglycerophosphocholine, Sn1-Lpc (18:3, Delta 6, 9, 12) [extracellular] + Orthophosphate [cytoplasm] | several | - | Abca1 | -
PCHOLN1836_HSABCt_EXP_3: Transport of 1-Octadeca-Trienoylglycerophosphocholine, Sn1-Lpc (18:3, Delta 6, 9, 12) | ATP [cytoplasm] + H2O [cytoplasm] + 1-Octadeca-Trienoylglycerophosphocholine, Sn1-Lpc (18:3, Delta 6, 9, 12) [cytoplasm] => ADP [cytoplasm] + H+ [cytoplasm] + 1-Octadeca-Trienoylglycerophosphocholine, Sn1-Lpc (18:3, Delta 6, 9, 12) [extracellular] + Orthophosphate [cytoplasm] | several | - | Atp8b1 | -
PCHOLN1836_HSABCt_EXP_4: Transport of 1-Octadeca-Trienoylglycerophosphocholine, Sn1-Lpc (18:3, Delta 6, 9, 12) | ATP [cytoplasm] + H2O [cytoplasm] + 1-Octadeca-Trienoylglycerophosphocholine, Sn1-Lpc (18:3, Delta 6, 9, 12) [cytoplasm] => ADP [cytoplasm] + H+ [cytoplasm] + 1-Octadeca-Trienoylglycerophosphocholine, Sn1-Lpc (18:3, Delta 6, 9, 12) [extracellular] + Orthophosphate [cytoplasm] | several | - | Atp8b2 | -
PCHOLN1836_HSABCt_EXP_5: Transport of 1-Octadeca-Trienoylglycerophosphocholine, Sn1-Lpc (18:3, Delta 6, 9, 12) | ATP [cytoplasm] + H2O [cytoplasm] + 1-Octadeca-Trienoylglycerophosphocholine, Sn1-Lpc (18:3, Delta 6, 9, 12) [cytoplasm] => ADP [cytoplasm] + H+ [cytoplasm] + 1-Octadeca-Trienoylglycerophosphocholine, Sn1-Lpc (18:3, Delta 6, 9, 12) [extracellular] + Orthophosphate [cytoplasm] | several | - | Atp10a | -
PCHOLN183_HSABCt_EXP_1: Transport of 1-Octadeca-Trienoylglycerophosphocholine, Sn1-Lpc (18:3, Delta 9, 12, 15) | ATP [cytoplasm] + H2O [cytoplasm] + 1-Octadeca-Trienoylglycerophosphocholine, Sn1-Lpc (18:3, Delta 9, 12, 15) [cytoplasm] => ADP [cytoplasm] + H+ [cytoplasm] + 1-Octadeca-Trienoylglycerophosphocholine, Sn1-Lpc (18:3, Delta 9, 12, 15) [extracellular] + Orthophosphate [cytoplasm] | several | - | Abcb4 | -
PCHOLN183_HSt1e: Transport of 1-Octadeca-Trienoylglycerophosphocholine, Sn1-Lpc (18:3, Delta 9, 12, 15), Vescicular | 1-Octadeca-Trienoylglycerophosphocholine, Sn1-Lpc (18:3, Delta 9, 12, 15) [extracellular] => 1-Octadeca-Trienoylglycerophosphocholine, Sn1-Lpc (18:3, Delta 9, 12, 15) [cytoplasm] | several | - | - | -
PCHOLN183_HSABCt_EXP_2: Transport of 1-Octadeca-Trienoylglycerophosphocholine, Sn1-Lpc (18:3, Delta 9, 12, 15) | ATP [cytoplasm] + H2O [cytoplasm] + 1-Octadeca-Trienoylglycerophosphocholine, Sn1-Lpc (18:3, Delta 9, 12, 15) [cytoplasm] => ADP [cytoplasm] + H+ [cytoplasm] + 1-Octadeca-Trienoylglycerophosphocholine, Sn1-Lpc (18:3, Delta 9, 12, 15) [extracellular] + Orthophosphate [cytoplasm] | several | - | Abca1 | -
PCHOLN183_HSABCt_EXP_3: Transport of 1-Octadeca-Trienoylglycerophosphocholine, Sn1-Lpc (18:3, Delta 9, 12, 15) | ATP [cytoplasm] + H2O [cytoplasm] + 1-Octadeca-Trienoylglycerophosphocholine, Sn1-Lpc (18:3, Delta 9, 12, 15) [cytoplasm] => ADP [cytoplasm] + H+ [cytoplasm] + 1-Octadeca-Trienoylglycerophosphocholine, Sn1-Lpc (18:3, Delta 9, 12, 15) [extracellular] + Orthophosphate [cytoplasm] | several | - | Atp8b1 | -
PCHOLN183_HSABCt_EXP_4: Transport of 1-Octadeca-Trienoylglycerophosphocholine, Sn1-Lpc (18:3, Delta 9, 12, 15) | ATP [cytoplasm] + H2O [cytoplasm] + 1-Octadeca-Trienoylglycerophosphocholine, Sn1-Lpc (18:3, Delta 9, 12, 15) [cytoplasm] => ADP [cytoplasm] + H+ [cytoplasm] + 1-Octadeca-Trienoylglycerophosphocholine, Sn1-Lpc (18:3, Delta 9, 12, 15) [extracellular] + Orthophosphate [cytoplasm] | several | - | Atp8b2 | -
PCHOLN183_HSABCt_EXP_5: Transport of 1-Octadeca-Trienoylglycerophosphocholine, Sn1-Lpc (18:3, Delta 9, 12, 15) | ATP [cytoplasm] + H2O [cytoplasm] + 1-Octadeca-Trienoylglycerophosphocholine, Sn1-Lpc (18:3, Delta 9, 12, 15) [cytoplasm] => ADP [cytoplasm] + H+ [cytoplasm] + 1-Octadeca-Trienoylglycerophosphocholine, Sn1-Lpc (18:3, Delta 9, 12, 15) [extracellular] + Orthophosphate [cytoplasm] | several | - | Atp10a | -
PCHOLN19_HSABCt_EXP_1: Transport of 1-NoNADecanoylglycerophosphocholine, Sn1-Lpc (19:0) | ATP [cytoplasm] + H2O [cytoplasm] + 1-Nonadecanoylglycerophosphocholine, Sn1-Lpc (19:0) [cytoplasm] => ADP [cytoplasm] + H+ [cytoplasm] + 1-Nonadecanoylglycerophosphocholine, Sn1-Lpc (19:0) [extracellular] + Orthophosphate [cytoplasm] | several | - | Abcb4 | -
PCHOLN19_HSt1e: Transport of 1-NoNADecanoylglycerophosphocholine, Sn1-Lpc (19:0), Vescicular | 1-Nonadecanoylglycerophosphocholine, Sn1-Lpc (19:0) [extracellular] => 1-Nonadecanoylglycerophosphocholine, Sn1-Lpc (19:0) [cytoplasm] | several | - | - | -
PCHOLN19_HSABCt_EXP_2: Transport of 1-NoNADecanoylglycerophosphocholine, Sn1-Lpc (19:0) | ATP [cytoplasm] + H2O [cytoplasm] + 1-Nonadecanoylglycerophosphocholine, Sn1-Lpc (19:0) [cytoplasm] => ADP [cytoplasm] + H+ [cytoplasm] + 1-Nonadecanoylglycerophosphocholine, Sn1-Lpc (19:0) [extracellular] + Orthophosphate [cytoplasm] | several | - | Abca1 | -